A KEGG organism pathway
Organism: Klebsiella pneumoniae KCTC 2242 (Prokaryotes > Bacteria > Enterobacteria > Klebsiella)
Derived from the reference map by orthology, which does not show that the pathway is active here.
Only part of this genome's gene assignments is listed here.

## Reaction sequence 1 (genes listed for only part of it)
(1) Palmitoyl-CoA => trans-Hexadec-2-enoyl-CoA. Palmitoyl-CoA + FAD <=> trans-Hexadec-2-enoyl-CoA + FADH2 (R01279, EC 1.3.99.-). Catalysed by acyl-CoA dehydrogenase: fadE (KPN2242_03590).
(2) trans-Hexadec-2-enoyl-CoA <=> (S)-3-Hydroxyhexadecanoyl-CoA. (S)-3-Hydroxyhexadecanoyl-CoA <=> trans-Hexadec-2-enoyl-CoA + H2O (R04738, EC 4.2.1.17). Catalysed by enoyl-CoA hydratase: KPN2242_10150; 3-hydroxyacyl-CoA dehydrogenase / enoyl-CoA hydratase / 3-hydroxybutyryl-CoA epimerase: fadJ (KPN2242_16710); 3-hydroxyacyl-CoA dehydrogenase / enoyl-CoA hydratase / 3-hydroxybutyryl-CoA epimerase / enoyl-CoA isomerase: fadB (KPN2242_24700).
(3) (S)-3-Hydroxyhexadecanoyl-CoA <=> 3-Oxopalmitoyl-CoA. (S)-3-Hydroxyhexadecanoyl-CoA + NAD+ <=> 3-Oxopalmitoyl-CoA + NADH + H+ (R04737, EC 1.1.1.35). Catalysed by 3-hydroxyacyl-CoA dehydrogenase / enoyl-CoA hydratase / 3-hydroxybutyryl-CoA epimerase: fadJ; 3-hydroxyacyl-CoA dehydrogenase / enoyl-CoA hydratase / 3-hydroxybutyryl-CoA epimerase / enoyl-CoA isomerase: fadB.
(4) 3-Oxopalmitoyl-CoA <=> Tetradecanoyl-CoA + Acetyl-CoA. Tetradecanoyl-CoA + Acetyl-CoA <=> CoA + 3-Oxopalmitoyl-CoA (R03991, EC 2.3.1.16). Catalysed by acetyl-CoA acyltransferase: fadI (KPN2242_16715), fadA (KPN2242_24695).
(5) Tetradecanoyl-CoA => trans-Tetradec-2-enoyl-CoA. Tetradecanoyl-CoA + FAD <=> trans-Tetradec-2-enoyl-CoA + FADH2 (R03990, EC 1.3.99.-). Catalysed by acyl-CoA dehydrogenase: fadE.
(6) trans-Tetradec-2-enoyl-CoA <=> (S)-3-Hydroxytetradecanoyl-CoA. (S)-3-Hydroxytetradecanoyl-CoA <=> trans-Tetradec-2-enoyl-CoA + H2O (R04740, EC 4.2.1.17). Catalysed by enoyl-CoA hydratase: KPN2242_10150; 3-hydroxyacyl-CoA dehydrogenase / enoyl-CoA hydratase / 3-hydroxybutyryl-CoA epimerase: fadJ; 3-hydroxyacyl-CoA dehydrogenase / enoyl-CoA hydratase / 3-hydroxybutyryl-CoA epimerase / enoyl-CoA isomerase: fadB.
(7) (S)-3-Hydroxytetradecanoyl-CoA <=> 3-Oxotetradecanoyl-CoA. (S)-3-Hydroxytetradecanoyl-CoA + NAD+ <=> 3-Oxotetradecanoyl-CoA + NADH (R04739, EC 1.1.1.35). Catalysed by 3-hydroxyacyl-CoA dehydrogenase / enoyl-CoA hydratase / 3-hydroxybutyryl-CoA epimerase: fadJ; 3-hydroxyacyl-CoA dehydrogenase / enoyl-CoA hydratase / 3-hydroxybutyryl-CoA epimerase / enoyl-CoA isomerase: fadB.
(8) 3-Oxotetradecanoyl-CoA <=> Lauroyl-CoA + Acetyl-CoA. Lauroyl-CoA + Acetyl-CoA <=> CoA + 3-Oxotetradecanoyl-CoA (R03858, EC 2.3.1.16). Catalysed by acetyl-CoA acyltransferase: fadI, fadA.
(9) Lauroyl-CoA => 2-trans-Dodecenoyl-CoA. Lauroyl-CoA + FAD <=> 2-trans-Dodecenoyl-CoA + FADH2 (R03857, EC 1.3.99.-). Catalysed by acyl-CoA dehydrogenase: fadE.
(10) 2-trans-Dodecenoyl-CoA <=> (S)-3-Hydroxydodecanoyl-CoA. (S)-3-Hydroxydodecanoyl-CoA <=> 2-trans-Dodecenoyl-CoA + H2O (R04170, EC 4.2.1.17). Catalysed by enoyl-CoA hydratase: KPN2242_10150; 3-hydroxyacyl-CoA dehydrogenase / enoyl-CoA hydratase / 3-hydroxybutyryl-CoA epimerase: fadJ; 3-hydroxyacyl-CoA dehydrogenase / enoyl-CoA hydratase / 3-hydroxybutyryl-CoA epimerase / enoyl-CoA isomerase: fadB.
(11) (S)-3-Hydroxydodecanoyl-CoA <=> 3-Oxododecanoyl-CoA. (S)-3-Hydroxydodecanoyl-CoA + NAD+ <=> 3-Oxododecanoyl-CoA + NADH + H+ (R04741, EC 1.1.1.35). Catalysed by 3-hydroxyacyl-CoA dehydrogenase / enoyl-CoA hydratase / 3-hydroxybutyryl-CoA epimerase: fadJ; 3-hydroxyacyl-CoA dehydrogenase / enoyl-CoA hydratase / 3-hydroxybutyryl-CoA epimerase / enoyl-CoA isomerase: fadB.
(12) 3-Oxododecanoyl-CoA <=> Decanoyl-CoA + Acetyl-CoA. Decanoyl-CoA + Acetyl-CoA <=> CoA + 3-Oxododecanoyl-CoA (R04742, EC 2.3.1.16). Catalysed by acetyl-CoA acyltransferase: fadI, fadA.
(13) Decanoyl-CoA => trans-Dec-2-enoyl-CoA. Decanoyl-CoA + FAD <=> trans-Dec-2-enoyl-CoA + FADH2 (R04754, EC 1.3.99.-). Catalysed by acyl-CoA dehydrogenase: fadE.
(14) trans-Dec-2-enoyl-CoA <=> (S)-Hydroxydecanoyl-CoA. (S)-Hydroxydecanoyl-CoA <=> trans-Dec-2-enoyl-CoA + H2O (R04744, EC 4.2.1.17). Catalysed by enoyl-CoA hydratase: KPN2242_10150; 3-hydroxyacyl-CoA dehydrogenase / enoyl-CoA hydratase / 3-hydroxybutyryl-CoA epimerase: fadJ; 3-hydroxyacyl-CoA dehydrogenase / enoyl-CoA hydratase / 3-hydroxybutyryl-CoA epimerase / enoyl-CoA isomerase: fadB.
(15) (S)-Hydroxydecanoyl-CoA <=> 3-Oxodecanoyl-CoA. Reaction R04743.
(16) 3-Oxodecanoyl-CoA <=> Octanoyl-CoA + Acetyl-CoA. Octanoyl-CoA + Acetyl-CoA <=> CoA + 3-Oxodecanoyl-CoA (R03778, EC 2.3.1.16). Catalysed by acetyl-CoA acyltransferase: fadI, fadA.
(17) Octanoyl-CoA => trans-Oct-2-enoyl-CoA. Octanoyl-CoA + FAD <=> trans-Oct-2-enoyl-CoA + FADH2 (R03777, EC 1.3.99.-). Catalysed by acyl-CoA dehydrogenase: fadE.
(18) trans-Oct-2-enoyl-CoA <=> (S)-3-Hydroxyoctanoyl-CoA. (S)-3-Hydroxyoctanoyl-CoA <=> trans-Oct-2-enoyl-CoA + H2O (R04746, EC 4.2.1.17). Catalysed by enoyl-CoA hydratase: KPN2242_10150; 3-hydroxyacyl-CoA dehydrogenase / enoyl-CoA hydratase / 3-hydroxybutyryl-CoA epimerase: fadJ; 3-hydroxyacyl-CoA dehydrogenase / enoyl-CoA hydratase / 3-hydroxybutyryl-CoA epimerase / enoyl-CoA isomerase: fadB.
(19) (S)-3-Hydroxyoctanoyl-CoA <=> 3-Oxooctanoyl-CoA. (S)-3-Hydroxyoctanoyl-CoA + NAD+ <=> 3-Oxooctanoyl-CoA + NADH + H+ (R04745, EC 1.1.1.35). Catalysed by 3-hydroxyacyl-CoA dehydrogenase / enoyl-CoA hydratase / 3-hydroxybutyryl-CoA epimerase: fadJ; 3-hydroxyacyl-CoA dehydrogenase / enoyl-CoA hydratase / 3-hydroxybutyryl-CoA epimerase / enoyl-CoA isomerase: fadB.
(20) 3-Oxooctanoyl-CoA <=> Hexanoyl-CoA + Acetyl-CoA. Hexanoyl-CoA + Acetyl-CoA <=> CoA + 3-Oxooctanoyl-CoA (R04747, EC 2.3.1.16). Catalysed by acetyl-CoA acyltransferase: fadI, fadA.
(21) Hexanoyl-CoA => trans-Hex-2-enoyl-CoA. Hexanoyl-CoA + FAD <=> trans-Hex-2-enoyl-CoA + FADH2 (R04751, EC 1.3.99.-). Catalysed by acyl-CoA dehydrogenase: fadE.
(22) trans-Hex-2-enoyl-CoA <=> (S)-Hydroxyhexanoyl-CoA. (S)-Hydroxyhexanoyl-CoA <=> trans-Hex-2-enoyl-CoA + H2O (R04749, EC 4.2.1.17). Catalysed by enoyl-CoA hydratase: KPN2242_10150; 3-hydroxyacyl-CoA dehydrogenase / enoyl-CoA hydratase / 3-hydroxybutyryl-CoA epimerase: fadJ; 3-hydroxyacyl-CoA dehydrogenase / enoyl-CoA hydratase / 3-hydroxybutyryl-CoA epimerase / enoyl-CoA isomerase: fadB.
(23) (S)-Hydroxyhexanoyl-CoA <=> 3-Oxohexanoyl-CoA. (S)-Hydroxyhexanoyl-CoA + NAD+ <=> 3-Oxohexanoyl-CoA + NADH + H+ (R04748, EC 1.1.1.35). Catalysed by 3-hydroxyacyl-CoA dehydrogenase / enoyl-CoA hydratase / 3-hydroxybutyryl-CoA epimerase: fadJ; 3-hydroxyacyl-CoA dehydrogenase / enoyl-CoA hydratase / 3-hydroxybutyryl-CoA epimerase / enoyl-CoA isomerase: fadB.
(24) 3-Oxohexanoyl-CoA <=> Butanoyl-CoA + Acetyl-CoA. Acetyl-CoA + Butanoyl-CoA <=> CoA + 3-Oxohexanoyl-CoA (R01177, EC 2.3.1.16, 2.3.1.9). Catalysed by acetyl-CoA C-acetyltransferase: KPN2242_11375, KPN2242_13230, KPN2242_16290, KPN2242_19295; acetyl-CoA acyltransferase: fadI, fadA.
(25) Butanoyl-CoA => Crotonoyl-CoA. Butanoyl-CoA + FAD <=> FADH2 + Crotonoyl-CoA (R01175, EC 1.3.99.-). Catalysed by acyl-CoA dehydrogenase: fadE.
(26) Crotonoyl-CoA <=> (S)-3-Hydroxybutanoyl-CoA. (S)-3-Hydroxybutanoyl-CoA <=> Crotonoyl-CoA + H2O (R03026, EC 4.2.1.17). Catalysed by enoyl-CoA hydratase: KPN2242_10150; 3-hydroxyacyl-CoA dehydrogenase / enoyl-CoA hydratase / 3-hydroxybutyryl-CoA epimerase: fadJ; 3-hydroxyacyl-CoA dehydrogenase / enoyl-CoA hydratase / 3-hydroxybutyryl-CoA epimerase / enoyl-CoA isomerase: fadB.
(27) (S)-3-Hydroxybutanoyl-CoA <=> Acetoacetyl-CoA. (S)-3-Hydroxybutanoyl-CoA + NAD+ <=> Acetoacetyl-CoA + NADH + H+ (R01975, EC 1.1.1.35). Catalysed by 3-hydroxyacyl-CoA dehydrogenase / enoyl-CoA hydratase / 3-hydroxybutyryl-CoA epimerase: fadJ; 3-hydroxyacyl-CoA dehydrogenase / enoyl-CoA hydratase / 3-hydroxybutyryl-CoA epimerase / enoyl-CoA isomerase: fadB.
(28) Acetoacetyl-CoA <=> Acetyl-CoA. 2 Acetyl-CoA <=> CoA + Acetoacetyl-CoA (R00238, EC 2.3.1.16, 2.3.1.9). Catalysed by acetyl-CoA C-acetyltransferase: KPN2242_11375, KPN2242_13230, KPN2242_16290, KPN2242_19295; acetyl-CoA acyltransferase: fadI, fadA.

## Further reactions
* Hexadecanoic acid <=> Palmitoyl-CoA. ATP + Hexadecanoic acid + CoA <=> AMP + Palmitoyl-CoA + Diphosphate (R01280, EC 6.2.1.3). Catalysed by long-chain-fatty-acid---CoA ligase: KPN2242_14575.
* (S)-3-Hydroxybutanoyl-CoA <=> (R)-3-Hydroxybutanoyl-CoA (R03276, EC 5.1.2.3). Catalysed by 3-hydroxyacyl-CoA dehydrogenase / enoyl-CoA hydratase / 3-hydroxybutyryl-CoA epimerase: fadJ; 3-hydroxyacyl-CoA dehydrogenase / enoyl-CoA hydratase / 3-hydroxybutyryl-CoA epimerase / enoyl-CoA isomerase: fadB.
* Acyl-carrier protein + Long-chain fatty acid <=> Long-chain acyl-[acyl-carrier protein]. ATP + Long-chain fatty acid + Acyl-carrier protein <=> AMP + Diphosphate + Long-chain acyl-[acyl-carrier protein] (R01406, EC 6.2.1.20). Catalysed by acyl-[acyl-carrier-protein]-phospholipid O-acyltransferase / long-chain-fatty-acid--[acyl-carrier-protein] ligase: KPN2242_19175.
* cis,cis-3,6-Dodecadienoyl-CoA <=> trans,cis-Lauro-2,6-dienoyl-CoA (R04756, EC 5.3.3.8). Catalysed by 3-hydroxyacyl-CoA dehydrogenase / enoyl-CoA hydratase / 3-hydroxybutyryl-CoA epimerase / enoyl-CoA isomerase: fadB.
* Primary alcohol <=> Aldehyde. Primary alcohol + NAD+ <=> Aldehyde + NADH + H+ (R00623, EC 1.1.1.1). Catalysed by alcohol dehydrogenase: KPN2242_24075; S-(hydroxymethyl)glutathione dehydrogenase / alcohol dehydrogenase: KPN2242_12690; acetaldehyde dehydrogenase / alcohol dehydrogenase: KPN2242_14015; alcohol dehydrogenase, propanol-preferring: KPN2242_12185.

Name of this pathway: Fatty acid degradation - Klebsiella pneumoniae KCTC 2242
KEGG pathway kpo00071
Class: Metabolism > Lipid metabolism

## Modules complete in this genome
* beta-Oxidation, acyl-CoA synthesis (M00086)
* beta-Oxidation (M00087)
